Terpenoid backbone biosynthesis in Lactiplantibacillus plantarum
Subsystem of Lactobacillus plantarum strain RI-514 (Tjmoutinho/Lactobacillus), a genome-scale metabolic model of Lactiplantibacillus plantarum. It holds 9 reactions and 13 genes.
The model file names no subsystems; reactions are grouped by the subsystem or pathway that their identifiers have in BiGG, VMH, KEGG or MetaCyc, so a group may be only a fragment of its pathway.

1. ATP:(R)-mevalonate 5-phosphotransferase (rxn01607_c), EC 2.7.1.36
   ATP + Mevalonic acid <=> ADP + H+ + 5-phosphomevalonate  (cytosol)
   Genes: 1590_._383_._peg_._720 or (1590_._383_._peg_._1203 or 1590_._383_._peg_._2595 or 1590_._383_._peg_._869)

2. ATP:(R)-5-phosphomevalonate phosphotransferase (rxn02322_c), EC 2.7.4.2
   ATP + H+ + 5-phosphomevalonate <=> ADP + 5-diphosphomevalonate  (cytosol)
   Genes: 1590_._383_._peg_._718

3. ATP:(R)-5-diphosphomevalonate carboxy-lyase (adding ATP; isopentenyl-diphosphate-forming) (rxn00829_c), EC 4.1.1.33
   ATP + 5-diphosphomevalonate => ADP + Phosphate + CO2 + Isopentenyldiphosphate  (cytosol)
   Genes: 1590_._383_._peg_._719

4. trans,trans-Farnesyl-diphosphate:isopentenyl-diphosphate farnesyltranstransferase (rxn01486_c), EC 2.5.1.29
   Isopentenyldiphosphate + Farnesyldiphosphate => PPi + H+ + Geranylgeranyl diphosphate  (cytosol)
   Genes: (1590_._383_._peg_._3012 or 1590_._383_._peg_._3074) or 1590_._383_._peg_._3073

5. Isopentenyl-diphosphate delta3-delta2-isomerase (rxn00830_c), EC 5.3.3.2
   Isopentenyldiphosphate <=> DMAPP  (cytosol)
   Genes: 1590_._383_._peg_._717

6. Dimethylallyl-diphosphate:isopentenyl-diphosphate (rxn01213_c), EC 2.5.1.1
   Isopentenyldiphosphate + DMAPP => PPi + H+ + Geranyldiphosphate  (cytosol)
   Genes: 1590_._383_._peg_._610

7. Geranyl-diphosphate:isopentenyl-diphosphate geranyltrans-transferase (rxn01466_c), EC 2.5.1.10
   Isopentenyldiphosphate + Geranyldiphosphate => PPi + H+ + Farnesyldiphosphate  (cytosol)
   Genes: 1590_._383_._peg_._610 or 1590_._383_._peg_._610

8. Undecaprenyl diphosphate synthase (rxn09345_c), EC 2.5.1.31
   8 Isopentenyldiphosphate + Farnesyldiphosphate <=> 8 PPi + 8 H+ + Bactoprenyl diphosphate  (cytosol)
   Genes: 1590_._383_._peg_._311

9. (R)-Mevalonate:NAD+ oxidoreductase (CoA-acetylating) (rxn01500_c), EC 1.1.1.88
   2 NAD + CoA + Mevalonic acid <=> 2 NADH + 2 H+ + HMG-CoA  (cytosol)
   Genes: 1590_._383_._peg_._2759

Genes: 1590_._383_._peg_._3012, 1590_._383_._peg_._3074, 1590_._383_._peg_._3073, 1590_._383_._peg_._717, 1590_._383_._peg_._719, 1590_._383_._peg_._720, 1590_._383_._peg_._1203, 1590_._383_._peg_._2595, 1590_._383_._peg_._869, 1590_._383_._peg_._2759, 1590_._383_._peg_._610, 1590_._383_._peg_._718, 1590_._383_._peg_._311